One subsystem of 1217704.0 (lanl/friendlyNets), a genome-scale metabolic model of Acinetobacter sp. NIPH 284: 3 reactions.
The model file names no subsystems; reactions are grouped by the subsystem or pathway that their identifiers have in BiGG, VMH, KEGG or MetaCyc, so a group may be only a fragment of its pathway.

- NADPH + O2 + H+ + 3-Octaprenyl-4-hydroxybenzoate -> 3,4-dihydroxy-5-all-trans-octaprenylbenzoate + H2O + NADP in the cytosol. RXN-9277 (EC 1.14.13.-), no gene assigned.
- S-Adenosyl-L-methionine + 3,4-dihydroxy-5-all-trans-octaprenylbenzoate -> S-Adenosyl-homocysteine + H+ + 3-(3,7,11,15,19,23-octamethyltetracosa-2,6,10,14,18,22-hexaenyl) -4-hydroxy-5-methoxy-benzoic acid in the cytosol. 3-octaprenyl-4,5-dihydroxybenzoate methyltransferase (EC 2.1.1.114), no gene assigned.
- 3-(3,7,11,15,19,23-octamethyltetracosa-2,6,10,14,18,22-hexaenyl) -4-hydroxy-5-methoxy-benzoic acid + H+ -> CO2 + 2-Octaprenyl-6-methoxyphenol in the cytosol. RXN-9283 (EC 4.1.1.-), no gene assigned.

Subsystem: ubiquinol-8 biosynthesis (eukaryotic)